One subsystem of P1_G5 (Mvgnu/glyclact), a genome-scale metabolic model of an organism or community that the file does not name: 13 reactions and 13 genes.
The model file names no subsystems; reactions are grouped by the subsystem or pathway that their identifiers have in BiGG, VMH, KEGG or MetaCyc, so a group may be only a fragment of its pathway.

- FAD + H2O + D-Lysine -> 6-Amino-2-oxohexanoate + FADH2 + Ammonium in the cytosol. D Amino acid dehydrogenase, encoded by IMGEGHBA_02905 or IMGEGHBA_04305.
- 6-Amino-2-oxohexanoate -> Delta1-Piperideine-2-carboxylate + H2O in the cytosol. PPD2CSPp spontaneous cyclization reaction, spontaneous (no gene).
- Delta1-Piperideine-2-carboxylate + H+ + NADPH -> L-pipecolic acid; piperidine-2-carboxylic acid + NADP+ in the cytosol. L PipecolateNADP 2 oxidoreductase (EC 1.5.1.1, 1.5.1.21, 1.5.1.25), encoded by IMGEGHBA_04340.
- L-pipecolic acid; piperidine-2-carboxylic acid + O2 -> Hydrogen peroxide + H+ + 2,3,4,5-Tetrahydropyridine-2-carboxylate in the cytosol. L Pipecolateoxygen 1 6 oxidoreductase (EC 1.5.3.7), encoded by IMGEGHBA_04320.
- H2O + H+ + 2,3,4,5-Tetrahydropyridine-2-carboxylate <-> L 2 Aminoadipate 6 semialdehyde in the cytosol. AAPSAS (EC 1.2.1.31, 1.4.1.18), spontaneous (no gene).
- L 2 Aminoadipate 6 semialdehyde + H2O + NAD+ -> L 2 Aminoadipate + 2 H+ + NADH in the cytosol. L-aminoadipate-semialdehyde dehydrogenase (NADH) (EC 1.2.1.31), encoded by IMGEGHBA_04317.
- 2 Oxoadipate + L-Glutamate <-> L 2 Aminoadipate + 2-Oxoglutarate in the cytosol. 2 aminoadipate transaminase (EC 2.6.1.39), encoded by IMGEGHBA_03223 or IMGEGHBA_04370.
- 5-Aminopentanoate + 2-Oxoglutarate <-> L-Glutamate + 5-Oxopentanoate in the cytosol. 5-aminopentanoate:2-oxoglutarate aminotransferase (EC 2.6.1.48), no gene assigned.
- H2O + NAD+ + 5-Oxopentanoate <-> Glutarate + 2 H+ + NADH in the cytosol. Glutarate-semialdehyde:NAD+ oxidoreductase (EC 1.2.1.20), encoded by IMGEGHBA_02439 or IMGEGHBA_04169.
- ATP + CoA + Glutarate -> ADP + Glutaryl-CoA mitochondria + Phosphate in the cytosol. Glutaryl-CoA synthetase (EC 6.2.1.6), encoded by IMGEGHBA_01269.
- S-Glutaryldihydrolipoamide + CoA <-> Dihydrolipoamide + Glutaryl-CoA mitochondria in the cytosol. Glutaryl CoAdihydrolipoamide S succinyltransferase (EC 2.3.1.61), encoded by IMGEGHBA_01267 or IMGEGHBA_01268.
- FAD + Glutaryl-CoA mitochondria + H+ -> Crotonoyl-CoA + CO2 + FADH2 in the cytosol. Glutaryl-CoA dehydrogenase (citosol) (EC 1.3.8.6, 1.3.99.7), encoded by IMGEGHBA_00528.
- 2 Oxoadipate + H+ + Lipoamide -> S-Glutaryldihydrolipoamide + CO2 in the cytosol. 2 Oxoadipatelipoamde 2 oxidoreductase decarboxylating and acceptor succinylating (EC 1.2.4.2), encoded by IMGEGHBA_01267.

Genes: IMGEGHBA_04340, IMGEGHBA_04317, IMGEGHBA_03223, IMGEGHBA_04370, IMGEGHBA_02905, IMGEGHBA_04305, IMGEGHBA_01269, IMGEGHBA_01267, IMGEGHBA_01268, IMGEGHBA_00528, IMGEGHBA_04320, IMGEGHBA_02439, IMGEGHBA_04169

Subsystem: Lysine metabolism